SRR9221959.asm1 (Gibbons-Lab/2021_microbiome_course_data): PEP-dependent transporter
Organism: an organism or community that the file does not name
4 reactions and 7 genes.
The model file names no subsystems; reactions are grouped by the subsystem or pathway that their identifiers have in BiGG, VMH, KEGG or MetaCyc, so a group may be only a fragment of its pathway.

1. CELLBpts_2
   Cellobiose [extracellular space] + 2 H+ [cytosol] + Phosphoenolpyruvate [cytosol] => Cellobiose 6 phosphate C12H21O14P [cytosol] + Pyruvate [cytosol]
   Genes: k79_107_2

2. GLCADpts
   Alpha D-glucose [extracellular space] + Phosphoenolpyruvate [cytosol] => Alpha-D-glucose 6 phosphate [cytosol] + Pyruvate [cytosol]
   Genes: (k79_140_19 and k79_140_20) or (k79_140_20 and k79_19_74)

3. D-sorbitol transport via PEP:Pyr PTS
   Phosphoenolpyruvate [cytosol] + D-Sorbitol [extracellular space] => Pyruvate [cytosol] + D-Sorbitol 6-phosphate [cytosol]
   Genes: k79_140_21 and k79_140_22

4. TGTpts
   Phosphoenolpyruvate [cytosol] + Tagatose [extracellular space] => Pyruvate [cytosol] + D-Tagatose 6-phosphate [cytosol]
   Genes: k79_84_30

Genes: k79_107_2, k79_140_19, k79_140_20, k79_19_74, k79_140_21, k79_140_22, k79_84_30